Bile acid metabolism in Enterococcus faecium UAA723
Subsystem of AGORA2 Enterococcus faecium UAA723, a genome-scale metabolic model of Enterococcus faecium UAA723, version 2.01. It holds 4 reactions and 3 genes.

1. Glycochenodeoxycholate hydrolysis by bile salt hydrolase (EC 3.5.1.24)
   glycochenodeoxycholate + H2O → chenodeoxycholate + Glycine + H+  (extracellular space)
   Genes: 1157461.3.1231.peg or 1157461.3.1643.peg or 1157461.3.1826.peg

2. Glycocholate hydrolysis by bile salt hydrolase (EC 3.5.1.24)
   glycocholate + H2O → Cholate + Glycine + H+  (extracellular space)
   Genes: 1157461.3.1231.peg or 1157461.3.1643.peg or 1157461.3.1826.peg

3. Taurochenodeoxycholate hydrolysis by bile salt hydrolase (EC 3.5.1.24, EC 3.5.1.74)
   H2O + taurochenodeoxycholate → chenodeoxycholate + H+ + Taurine  (extracellular space)
   Genes: 1157461.3.1231.peg or 1157461.3.1643.peg or 1157461.3.1826.peg

4. Taurocholate hydrolysis by bile salt hydrolase (EC 3.5.1.24)
   H2O + taurocholate → Cholate + H+ + Taurine  (extracellular space)
   Genes: 1157461.3.1231.peg or 1157461.3.1643.peg or 1157461.3.1826.peg

Genes: 1157461.3.1231.peg, 1157461.3.1643.peg, 1157461.3.1826.peg